One subsystem of Model Exported from COBRA Toolbox (emilpaulitz/PCM), a genome-scale metabolic model of an organism or community that the file does not name: 4 reactions and 17 genes.

- S-4-Amino-5-oxopentanoate => 5-Aminolevulinate in the chloroplast. (S)-4-Amino-5-oxopentanoate 4,5-aminomutase (EC 5.4.3.8), encoded by CFC21_097634 or CFC21_102613 or CFC21_109044.
- 2 5-Aminolevulinate => 2 H2O, water + H+, proton + Porphobilinogen in the chloroplast. porphobilinogen synthase (EC 4.2.1.24), encoded by CFC21_082478 or CFC21_087231 or CFC21_091778 or CFC21_099238 or lcl_CM022226.1_prot_KAF7077998.1_1332 or lcl_CM022227.1_prot_KAF7083439.1_1728 or lcl_CM022228.1_prot_KAF7088573.1_1148 or lcl_CM022228.1_prot_KAF7088699.1_1278 or lcl_CM022228.1_prot_KAF7088700.1_1279 or lcl_CM022228.1_prot_KAF7088701.1_1280 or lcl_CM022229.1_prot_KAF7097417.1_5134.
- H2O, water + 4 Porphobilinogen => 4 Ammonia + Hydroxymethylbilane in the chloroplast. uroporphyrinogen I synthetase d0 (EC 2.5.1.61), encoded by CFC21_082839 or CFC21_087590 or CFC21_092052.
- Hydroxymethylbilane <=> H2O, water + Uroporphyrinogen_III in the chloroplast. URO-synthase_d0 (EC 4.2.1.75), no gene assigned.

Genes: CFC21_097634, CFC21_102613, CFC21_109044, CFC21_082478, CFC21_087231, CFC21_091778, CFC21_099238, lcl_CM022226.1_prot_KAF7077998.1_1332, lcl_CM022227.1_prot_KAF7083439.1_1728, lcl_CM022228.1_prot_KAF7088573.1_1148, lcl_CM022228.1_prot_KAF7088699.1_1278, lcl_CM022228.1_prot_KAF7088700.1_1279, lcl_CM022228.1_prot_KAF7088701.1_1280, lcl_CM022229.1_prot_KAF7097417.1_5134, CFC21_082839, CFC21_087590, CFC21_092052

Subsystem: MetaCyc:tetrapyrrole biosynthesis I (from glutamate)